salb_target_model_sco (kaist-sbml/gem): Unassigned
Organism: an organism or community that the file does not name
13 reactions and 39 genes.

1. Trans-aconitate methyltransferase (ACONMT), EC 2.1.1.144
   S-Adenosyl-L-methionine + trans-Aconitate => S-Adenosyl-L-homocysteine + E-3-carboxy-2-pentenedioate 6-methyl ester  (cytoplasm)
   Genes: XNR_RS10285

2. catalase (CAT), EC 1.11.1.21, 1.11.1.6
   2 Hydrogen peroxide => O2 + 2 H2O  (cytoplasm)
   Genes: XNR_RS20435 or XNR_RS22235 or XNR_RS07910 or XNR_RS09640 or XNR_RS03155 or (XNR_RS20435 and XNR_RS22235 and XNR_RS07910 and XNR_RS09640 and XNR_RS03155 and XNR_RS21835) or XNR_RS20435 or XNR_RS22235 or XNR_RS07910 or XNR_RS09640 or XNR_RS03155

3. crotonyl-CoA carboxylase/reductase (CCCR)
   Crotonoyl-CoA + Nicotinamide adenine dinucleotide phosphate - reduced + CO2 => Nicotinamide adenine dinucleotide phosphate + (2S)-ethylmalonyl-CoA  (cytoplasm)
   Genes: XNR_RS02245 or XNR_RS29195

4. ethylmalonyl-CoA epimerase (EME)
   (2S)-ethylmalonyl-CoA <=> (2R)-ethylmalonyl-CoA  (cytoplasm)
   Genes: XNR_RS07135

5. (2R)-ethylmalonyl-CoA CoA-carbonylmutase (EMCCCM)
   (2R)-ethylmalonyl-CoA <=> (2S)-methylsuccinyl-CoA  (cytoplasm)
   Genes: XNR_RS23100 or XNR_RS02250 or XNR_RS07025

6. choline dehydrogenase (CHOLD), EC 1.1.1, 1.1.1.1
   Choline + Nicotinamide adenine dinucleotide => Betaine aldehyde + H+ + Nicotinamide adenine dinucleotide - reduced  (cytoplasm)
   Genes: XNR_RS19235

7. betaine-aldehyde dehydrogenase (BETALDHx), EC 1.2.1.8
   Betaine aldehyde + Nicotinamide adenine dinucleotide + H2O => 2 H+ + Glycine betaine + Nicotinamide adenine dinucleotide - reduced  (cytoplasm)
   Genes: XNR_RS06495 or XNR_RS19230 or XNR_RS05885 or XNR_RS07370 or XNR_RS05850 or XNR_RS01790 or XNR_RS16955 or XNR_RS25875 or XNR_RS19845 or XNR_RS23090 or XNR_RS00745 or XNR_RS18910 or XNR_RS20990 or XNR_RS01500 or XNR_RS05790

8. betaine-aldehyde dehydrogenase (BETALDHy), EC 1.2.1.8
   Betaine aldehyde + Nicotinamide adenine dinucleotide phosphate + H2O => Nicotinamide adenine dinucleotide phosphate - reduced + 2 H+ + Glycine betaine  (cytoplasm)
   Genes: XNR_RS06495 or XNR_RS19230 or XNR_RS05885 or XNR_RS07370 or XNR_RS05850 or XNR_RS01790 or XNR_RS16955 or XNR_RS25875 or XNR_RS19845 or XNR_RS23090 or XNR_RS00745 or XNR_RS18910 or XNR_RS20990 or XNR_RS01500 or XNR_RS05790

9. glutathione peridoxase (GTHPi), EC 1.11.1.9
   Hydrogen peroxide + 2 Reduced glutathione => Oxidized glutathione + 2 H2O  (cytoplasm)
   Genes: XNR_RS03560

10. HCO3 equilibration reaction (HCO3E), EC 4.2.1.1
   H2O + CO2 <=> Bicarbonate + H+  (cytoplasm)
   Genes: XNR_RS23705 or SCO3721 or XNR_RS12445

11. superoxide dismutase (SPODM), EC 1.15.1.1
   2 Superoxide anion + 2 H+ => Hydrogen peroxide + O2  (cytoplasm)
   Genes: XNR_RS21345 or XNR_RS07670

12. hydrogen peroxide reductase (thioredoxin) (THIORDXi), EC 1.11.1.15, 1.11.1.16
   Reduced thioredoxin + Hydrogen peroxide => 2 H2O + Oxidized thioredoxin  (cytoplasm)
   Genes: XNR_RS08800 or XNR_RS14865 or XNR_RS14865

13. uricase (URIC), EC 1.7.3.3
   O2 + Urate + 2 H2O => Hydrogen peroxide + Allantoin + CO2  (cytoplasm)
   Genes: XNR_RS03125 and XNR_RS03120